AGORA2 Escherichia coli KTE217: Lipopolysaccharide biosynthesis
Organism: Escherichia coli KTE217
30 reactions and 33 genes.

1. 3-deoxy-D-manno-octulosonic-acid 8-phosphate synthease, reversible (KDOPSr), EC 2.5.1.55
   D-Arabinose 5-phosphate + H2O + Phosphoenolpyruvate <-> 3-Deoxy-D-manno-octulosonate 8-phosphate + phosphate  (cytosol)
   Genes: A179_RS12755

2. 3-deoxy-manno-octulosonate-8-phosphatase (KDOPP), EC 3.1.3.45
   H2O + 3-Deoxy-D-manno-octulosonate 8-phosphate -> 3-Deoxy-D-manno-2-octulosonate + phosphate  (cytosol)
   Genes: A179_RS02950

3. 3-deoxy-manno-octulosonate cytidylyltransferase (KDOCT2), EC 2.7.7.38
   CTP + 3-Deoxy-D-manno-2-octulosonate -> CMP-3-deoxy-D-manno-octulosonate + Diphosphate  (cytosol)
   Genes: (A179_RS04220 or A179_RS14315 or WP_000030761.1 or WP_000011610.1) or (WP_000922438.1 or A179_RS18595)

4. 3-deoxy-D-manno-octulosonic acid transferase (CDOSKT), EC 2.4.99.13
   CMP-3-deoxy-D-manno-octulosonate + KDO-lipid IV(A) <-> CMP + H+ + KDO(2)-lipid IV(A)  (cytosol)

5. Endotoxin Synthesis (lauroyl transferase) (EDTXS1), EC 2.3.1.-
   Dodecanoyl-ACP (n-C12:0ACP) + KDO(2)-lipid IV(A) -> acyl carrier protein + KDO(2)-lipid IV(A) with laurate  (cytosol)
   Genes: A179_RS07175 or A179_RS10170 or WP_001295958.1 or A179_RS13755

6. Endotoxin Synthesis (myristoyl transferase) (EDTXS2), EC 2.3.1.-
   KDO(2)-lipid IV(A) with laurate + Myristoyl-ACP (n-C14:0ACP) -> acyl carrier protein + KDO(2)-lipid (A)  (cytosol)
   Genes: WP_001296141.1

7. heptosyltransferase I (LPS core synthesis) (HEPT1), EC 2.4.1.-
   ADP-L-glycero-D-manno-heptose + KDO(2)-lipid (A) -> ADP + H+ + heptosyl-kdo2-lipidA  (cytosol)
   Genes: A179_RS00875

8. heptosyltransferase II (LPS core synthesis) (HEPT2), EC 2.4.1.-
   ADP-L-glycero-D-manno-heptose + heptosyl-kdo2-lipidA -> ADP + H+ + heptosyl-heptosyl-kdo2-lipidA  (cytosol)
   Genes: A179_RS00880

9. LPS heptose kinase I (LPS core synthesis) (HEPK1), EC 2.7.1.166
   ATP + heptosyl-heptosyl-kdo2-lipidA -> ADP + H+ + phospho-heptosyl-heptosyl-kdo2-lipidA  (cytosol)
   Genes: A179_RS00840

10. heptosyltransferase III (LPS core synthesis) (HEPT3), EC 2.4.1.-
   ADP-L-glycero-D-manno-heptose + phospho-heptosyl-heptosyl-kdo2-lipidA -> ADP + H+ + heptosyl-phospho-heptosyl-heptosyl-kdo2-lipidA  (cytosol)
   Genes: A179_RS00830

11. LPS heptose kinase II (LPS core synthesis) (HEPK2), EC 2.7.1.167
   ATP + heptosyl-phospho-heptosyl-heptosyl-kdo2-lipidA -> ADP + H+ + phospho-heptosyl-phospho-heptosyl-heptosyl-kdo2-lipidA  (cytosol)
   Genes: A179_RS00855

12. 3-deoxy-D-manno-octulosonic acid transferase III (LPS core biosynthesis) (MOAT3C), EC 2.4.99.12
   CMP-3-deoxy-D-manno-octulosonate + phospho-heptosyl-phospho-heptosyl-heptosyl-kdo2-lipidA -> CMP + H+ + kdo-phospho-heptosyl-phospho-heptosyl-heptosyl-kdo2-lipidA  (cytosol)

13. rhamnosyltransferase I (LPS core biosynthesis) (RHAT1), EC 2.4.1.-
   dTDP-L-rhamnose + kdo-phospho-heptosyl-phospho-heptosyl-heptosyl-kdo2-lipidA -> dTDP + H+ + inner core oligosaccharide lipid A (E coli)  (cytosol)

14. glucosyltransferase I (LPS core synthesis) (GLCTR1), EC 2.4.1.-
   inner core oligosaccharide lipid A (E coli) + UDPglucose -> glucosyl-inner core oligosaccharide lipid A + H+ + UDP  (cytosol)
   Genes: A179_RS00835

15. galactosyltransferase I (LPS core synthesis) (GALT1), EC 2.4.1.-
   glucosyl-inner core oligosaccharide lipid A + UDPglucose -> galactosyl-glucosyl-inner core oligosaccharide lipid A + H+ + UDP  (cytosol)

16. glucosyltransferase II (LPS core synthesis) (GLCTR2), EC 2.4.1.-
   galactosyl-glucosyl-inner core oligosaccharide lipid A + UDPglucose -> glucosyl-galactosyl-glucosyl-inner core oligosaccharide lipid A + H+ + UDP  (cytosol)

17. glucosyltransferase III (LPS core synthesis) (GLCTR3), EC 2.4.1.-
   glucosyl-galactosyl-glucosyl-inner core oligosaccharide lipid A + UDPglucose -> glucosyl-glucosyl-galactosyl-glucosyl-inner core oligosaccharide lipid A + H+ + UDP  (cytosol)
   Genes: A179_RS00860

18. heptosyltransferase IV (LPS core synthesis) (HEPT4), EC 2.4.1.56
   ADP-L-glycero-D-manno-heptose + glucosyl-glucosyl-galactosyl-glucosyl-inner core oligosaccharide lipid A -> ADP + core oligosaccharide lipid A + H+  (cytosol)

19. 3-deoxy-D-manno-octulosonic acid transferase (MOAT), EC 2.4.99.12
   CMP-3-deoxy-D-manno-octulosonate + 2,3,23-Tetrakis(beta-hydroxymyristoyl)-D-glucosaminyl-1,6-beta-D-glucosamine 1,4-bisphosphate -> CMP + H+ + KDO-lipid IV(A)  (cytosol)

20. sedoheptulose 7-phosphate isomerase (reversible) (S7PIr), EC 5.3.1.-
   Sedoheptulose 7-phosphate <-> D-Glycero-D-manno-heptose 7-phosphate  (cytosol)

21. D-glycero-D-manno-heptose 7-phosphate kinase (GMHEPK), EC 2.7.1.167, 2.7.7.70
   ATP + D-Glycero-D-manno-heptose 7-phosphate -> ADP + D-Glycero-D-manno-heptose 1,7-bisphosphate + H+  (cytosol)

22. D-glycero-D-manno-heptose 1,7-bisphosphate phosphatase (GMHEPPA), EC 3.1.3.82, 3.1.3.83
   D-Glycero-D-manno-heptose 1,7-bisphosphate + H2O -> D-Glycero-D-manno-heptose 1-phosphate + phosphate  (cytosol)
   Genes: A179_RS18465 or WP_001524854.1

23. D-glycero-D-manno-hepose 1-phosphate adenyltransferase (GMHEPAT), EC 2.7.1.167, 2.7.7.70
   ATP + D-Glycero-D-manno-heptose 1-phosphate + H+ -> ADP-D-glycero-D-manno-heptose + Diphosphate  (cytosol)

24. ADP-D-glycero-D-manno-heptose epimerase (AGMHE), EC 5.1.3.20
   ADP-D-glycero-D-manno-heptose -> ADP-L-glycero-D-manno-heptose  (cytosol)
   Genes: A179_RS00885 or WP_001385177.1

25. dTDP-4-dehydrorhamnose reductase, reversible (TDPDRRr), EC 1.1.1.133
   dTDP-4-dehydro-6-deoxy-L-mannose(2-) + H+ + NADPH <-> dTDP-L-rhamnose + NADP+  (cytosol)
   Genes: A179_RS09025 or A179_RS09025

26. UDP-3-O-acetylglucosamine deacetylase (UHGADA), EC 3.5.1.108
   H2O + UDP-3-O-(3-hydroxytetradecanoyl)-N-acetylglucosamine -> Acetate + UDP-3-O-(3-hydroxytetradecanoyl)-D-glucosamine  (cytosol)
   Genes: A179_RS19010 or WP_000595482.1

27. UDP-3-O-(3-hydroxymyristoyl)glucosamine acyltransferase (U23GAAT), EC 2.3.1.191
   (R)-3-Hydroxytetradecanoyl-[acyl-carrier protein] + UDP-3-O-(3-hydroxytetradecanoyl)-D-glucosamine -> acyl carrier protein + H+ + UDP-2,3-bis(3-hydroxytetradecanoyl)glucosamine  (cytosol)
   Genes: A179_RS18575

28. Lipid A disaccaride synthase (LPADSS), EC 2.4.1.182
   2,3-Bis(3-hydroxytetradecanoyl)-beta-D-glucosaminyl 1-phosphate + UDP-2,3-bis(3-hydroxytetradecanoyl)glucosamine -> H+ + Lipid A Disaccharide + UDP  (cytosol)
   Genes: A179_RS18560 or WP_001524026.1

29. Tetraacyldisaccharide 4kinase (TDSK), EC 2.7.1.130
   ATP + Lipid A Disaccharide -> ADP + H+ + 2,3,23-Tetrakis(beta-hydroxymyristoyl)-D-glucosaminyl-1,6-beta-D-glucosamine 1,4-bisphosphate  (cytosol)
   Genes: A179_RS14330 or WP_001524430.1

30. UDP-sugar hydrolase (USHD), EC 3.6.1.45
   H2O + UDP-2,3-bis(3-hydroxytetradecanoyl)glucosamine -> 2 H+ + 2,3-Bis(3-hydroxytetradecanoyl)-beta-D-glucosaminyl 1-phosphate + UMP  (cytosol)
   Genes: A179_RS16180